Biosynthesis of secondary metabolites - Bacillus sp. PVC-6B
KEGG pathway bapv01110
Organism: Bacillus sp. PVC-6B
Genes are placed on KEGG's reference pathway by orthology. The organism may not use every step.
Only part of this genome's gene assignments is listed here.
Class: Pathway map

C10-C20 isoprenoid biosynthesis, bacteria (module M00364, partly present)
1) Dimethylallyl diphosphate + Isopentenyl diphosphate <=> Geranyl diphosphate. Dimethylallyl diphosphate + Isopentenyl diphosphate <=> Diphosphate + Geranyl diphosphate (R01658, EC 2.5.1.1). Catalysed by geranylgeranyl diphosphate synthase, type II: ACLOAS_11065.
2) Geranyl diphosphate + Isopentenyl diphosphate <=> trans,trans-Farnesyl diphosphate. Geranyl diphosphate + Isopentenyl diphosphate <=> Diphosphate + trans,trans-Farnesyl diphosphate (R02003, EC 2.5.1.10). Catalysed by geranylgeranyl diphosphate synthase, type II: ACLOAS_11065.
3) trans,trans-Farnesyl diphosphate + Isopentenyl diphosphate <=> Geranylgeranyl diphosphate. trans,trans-Farnesyl diphosphate + Isopentenyl diphosphate <=> Diphosphate + Geranylgeranyl diphosphate (R02061, EC 2.5.1.29). Catalysed by geranylgeranyl diphosphate synthase, type II: ACLOAS_11065.

Further reactions
  Pyruvate <=> (S)-2-Acetolactate. (S)-2-Acetolactate + CO2 <=> 2 Pyruvate (R00226, EC 2.2.1.6). Catalysed by acetolactate synthase I/III small subunit: ilvN (ACLOAS_12615).
  2-Oxobutanoate <=> (S)-2-Aceto-2-hydroxybutanoate. Pyruvate + 2-Oxobutanoate <=> (S)-2-Aceto-2-hydroxybutanoate + CO2 (R08648, EC 2.2.1.6). Catalysed by acetolactate synthase I/III small subunit: ilvN.
  3-(Imidazol-4-yl)-2-oxopropyl phosphate <=> L-Histidinol phosphate. L-Histidinol phosphate + 2-Oxoglutarate <=> 3-(Imidazol-4-yl)-2-oxopropyl phosphate + L-Glutamate (R03243, EC 2.6.1.9). Catalysed by histidinol-phosphate aminotransferase: hisC (ACLOAS_10225).
  L-Glutamyl-tRNA(Glu) <=> (S)-4-Amino-5-oxopentanoate. L-Glutamyl-tRNA(Glu) + NADPH + H+ <=> (S)-4-Amino-5-oxopentanoate + tRNA(Glu) + NADP+ (R04109, EC 1.2.1.70). Catalysed by glutamyl-tRNA reductase: hemA (ACLOAS_12550).
  Hydrogen peroxide <=> Oxygen. 2 Hydrogen peroxide <=> Oxygen + 2 H2O (R00009, EC 1.11.1.6). Catalysed by catalase: katX (ACLOAS_18625).
  Glycine <=> Ammonia. Glycine + Tetrahydrofolate + NAD+ <=> 5,10-Methylenetetrahydrofolate + Ammonia + CO2 + NADH + H+ (R01221, EC 1.4.1.27). Catalysed by dihydrolipoyl dehydrogenase: lpdA (ACLOAS_06570), lpdA (ACLOAS_10990); glycine cleavage system T protein (aminomethyltransferase): gcvT (ACLOAS_11210).
  6,7-Dimethyl-8-(D-ribityl)lumazine <=> Riboflavin. 2 6,7-Dimethyl-8-(D-ribityl)lumazine <=> Riboflavin + 5-Amino-6-(1-D-ribitylamino)uracil (R00066, EC 2.5.1.9). Catalysed by riboflavin synthase: ribE (ACLOAS_10560).
  (2S,4S)-4-Hydroxy-2,3,4,5-tetrahydrodipicolinate <=> 2,3,4,5-Tetrahydrodipicolinate. 2,3,4,5-Tetrahydrodipicolinate + NAD+ + H2O <=> (2S,4S)-4-Hydroxy-2,3,4,5-tetrahydrodipicolinate + NADH + H+ (R04198, EC 1.17.1.8). Catalysed by 4-hydroxy-tetrahydrodipicolinate reductase: dapB (ACLOAS_10160).
  (2S,4S)-4-Hydroxy-2,3,4,5-tetrahydrodipicolinate <=> 2,3,4,5-Tetrahydrodipicolinate. 2,3,4,5-Tetrahydrodipicolinate + NADP+ + H2O <=> (2S,4S)-4-Hydroxy-2,3,4,5-tetrahydrodipicolinate + NADPH + H+ (R04199, EC 1.17.1.8). Catalysed by 4-hydroxy-tetrahydrodipicolinate reductase: dapB.
  2-Dehydro-3-deoxy-D-arabino-heptonate 7-phosphate <=> 3-Dehydroquinate. 2-Dehydro-3-deoxy-D-arabino-heptonate 7-phosphate <=> 3-Dehydroquinate + Orthophosphate (R03083, EC 4.2.3.4). Catalysed by 3-dehydroquinate synthase: aroB (ACLOAS_10265).
  L-Serine <=> O-Acetyl-L-serine. L-Serine + Acetyl-CoA <=> O-Acetyl-L-serine + CoA (R00586, EC 2.3.1.30). Catalysed by serine O-acetyltransferase: cysE (ACLOAS_00620).
  Phenylpyruvate <=> L-Phenylalanine. L-Phenylalanine + 2-Oxoglutarate <=> Phenylpyruvate + L-Glutamate (R00694, EC 2.6.1.9). Catalysed by histidinol-phosphate aminotransferase: hisC.
  Acetyl-CoA <=> Malonyl-CoA. ATP + Acetyl-CoA + HCO3- <=> ADP + Orthophosphate + Malonyl-CoA (R00742, EC 6.4.1.2). Catalysed by acetyl-CoA carboxylase, biotin carboxylase subunit: accC (ACLOAS_11095); acetyl-CoA carboxylase carboxyl transferase subunit beta: accD (ACLOAS_13075).
  Pyruvate <=> Phosphoenolpyruvate. ATP + Pyruvate <=> ADP + Phosphoenolpyruvate (R00200, EC 2.7.1.40). Catalysed by pyruvate kinase: pyk (ACLOAS_13060).
  Pyruvate <=> Acetyl-CoA. Pyruvate + CoA + NAD+ <=> Acetyl-CoA + CO2 + NADH + H+ (R00209, EC 1.2.1.104). Catalysed by pyruvate dehydrogenase E1 component subunit beta: pdhB (ACLOAS_06560); dihydrolipoyl dehydrogenase: lpdA.
  L-Tyrosine <=> 3-(4-Hydroxyphenyl)pyruvate. L-Tyrosine + 2-Oxoglutarate <=> 3-(4-Hydroxyphenyl)pyruvate + L-Glutamate (R00734, EC 2.6.1.9). Catalysed by histidinol-phosphate aminotransferase: hisC.
  2-Oxoglutarate <=> Succinyl-CoA. 2-Oxoglutarate + CoA + NAD+ <=> Succinyl-CoA + CO2 + NADH + H+ (R08549, EC 1.2.1.105). Catalysed by 2-oxoglutarate dehydrogenase E1 component: sucA (ACLOAS_09575); dihydrolipoyl dehydrogenase: lpdA.
  L-Glutamate <=> 2-Oxoglutarate. 2 L-Glutamate + NADP+ <=> L-Glutamine + 2-Oxoglutarate + NADPH + H+ (R00114, EC 1.4.1.13). Catalysed by glutamate synthase (NADPH) large chain: gltB (ACLOAS_09335).
  L-Serine <=> Pyruvate. L-Serine <=> Pyruvate + Ammonia (R00220, EC 4.3.1.19). Catalysed by threonine dehydratase: ilvA (ACLOAS_09815).
  L-Cystathionine <=> L-Homocysteine. L-Cystathionine + H2O <=> L-Homocysteine + Ammonia + Pyruvate (R01286, EC 4.4.1.13). Catalysed by cysteine-S-conjugate beta-lyase: metC (ACLOAS_05385).
  D-Fructose 6-phosphate <=> D-Fructose 1,6-bisphosphate. ATP + D-Fructose 6-phosphate <=> ADP + D-Fructose 1,6-bisphosphate (R00756, EC 2.7.1.11). Catalysed by 6-phosphofructokinase 1: pfkA (ACLOAS_13065).
  D-Glyceraldehyde 3-phosphate <=> Glycerone phosphate (R01015, EC 5.3.1.1). Catalysed by triosephosphate isomerase (TIM): tpiA (ACLOAS_15575).
  2-Oxoadipate <=> Glutaryl-CoA. 2-Oxoadipate + CoA + NAD+ <=> Glutaryl-CoA + CO2 + NADH + H+ (R01933, EC 1.2.1.-). Catalysed by dihydrolipoyl dehydrogenase: lpdA.
  Agmatine <=> Putrescine. Agmatine + H2O <=> Putrescine + Urea (R01157, EC 3.5.3.11). Catalysed by agmatinase: speB (ACLOAS_17050).
  (S)-Malate <=> Fumarate. (S)-Malate <=> Fumarate + H2O (R01082, EC 4.2.1.2). Catalysed by fumarate hydratase, class II: fumC (ACLOAS_15125).
  6-Phospho-D-gluconate <=> D-Ribulose 5-phosphate. 6-Phospho-D-gluconate + NADP+ <=> D-Ribulose 5-phosphate + CO2 + NADPH + H+ (R01528, EC 1.1.1.44). Catalysed by 6-phosphogluconate dehydrogenase: gndA (ACLOAS_10885).
  6-Phospho-D-gluconate <=> D-Ribulose 5-phosphate. 6-Phospho-D-gluconate + NAD+ <=> D-Ribulose 5-phosphate + CO2 + NADH + H+ (R10221, EC 1.1.1.343). Catalysed by 6-phosphogluconate dehydrogenase: gndA.
  Succinate <=> Succinyl-CoA. ATP + Succinate + CoA <=> ADP + Orthophosphate + Succinyl-CoA (R00405, EC 6.2.1.5). Catalysed by succinyl-CoA synthetase alpha subunit: sucD (ACLOAS_07320); succinyl-CoA synthetase beta subunit: sucC (ACLOAS_07315).
  L-Threonine <=> 2-Oxobutanoate. L-Threonine <=> 2-Oxobutanoate + Ammonia (R00996, EC 4.3.1.19). Catalysed by threonine dehydratase: ilvA.
  Xanthosine 5'-phosphate <=> Xanthine. Xanthosine 5'-phosphate + Diphosphate <=> Xanthine + 5-Phospho-alpha-D-ribose 1-diphosphate (R02142, EC 2.4.2.8). Catalysed by hypoxanthine phosphoribosyltransferase: hpt (ACLOAS_00420).
  5'-Phosphoribosyl-N-formylglycinamide <=> 2-(Formamido)-N1-(5'-phosphoribosyl)acetamidine. ATP + 5'-Phosphoribosyl-N-formylglycinamide + L-Glutamine + H2O <=> ADP + Orthophosphate + 2-(Formamido)-N1-(5'-phosphoribosyl)acetamidine + L-Glutamate (R04463, EC 6.3.5.3). Catalysed by phosphoribosylformylglycinamidine synthase subunit PurL: purL (ACLOAS_02810).
  2-(Formamido)-N1-(5'-phosphoribosyl)acetamidine <=> Aminoimidazole ribotide. ATP + 2-(Formamido)-N1-(5'-phosphoribosyl)acetamidine <=> ADP + Orthophosphate + Aminoimidazole ribotide (R04208, EC 6.3.3.1). Catalysed by phosphoribosylformylglycinamidine cyclo-ligase: purM (ACLOAS_02820).
  1-(5'-Phosphoribosyl)-5-amino-4-(N-succinocarboxamide)-imidazole <=> 1-(5'-Phosphoribosyl)-5-amino-4-imidazolecarboxamide. 1-(5'-Phosphoribosyl)-5-amino-4-(N-succinocarboxamide)-imidazole <=> Fumarate + 1-(5'-Phosphoribosyl)-5-amino-4-imidazolecarboxamide (R04559, EC 4.3.2.2). Catalysed by adenylosuccinate lyase: purB (ACLOAS_02790).
  Links Sinigrin and Sinigrin-6-phosphate. Sinigrin + Protein N(pi)-phospho-L-histidine <=> Sinigrin-6-phosphate + Protein histidine (R13791, EC 2.7.1.-). Catalysed by beta-glucoside PTS system EIICBA component: ACLOAS_17900, ACLOAS_18300.
  UDP-glucose <=> D-Glucose 1-phosphate. UTP + D-Glucose 1-phosphate <=> Diphosphate + UDP-glucose (R00289, EC 2.7.7.9). Catalysed by UTP--glucose-1-phosphate uridylyltransferase: galU (ACLOAS_16335).
  Enzyme N6-(dihydrolipoyl)lysine + NAD+ <=> Enzyme N6-(lipoyl)lysine + NADH + H+ (R07618, EC 1.8.1.4). Catalysed by dihydrolipoyl dehydrogenase: lpdA.
